sphingolipid biosynthesis (mammals) in an organism or community that the file does not name
Subsystem of iHsaEC21_CLEAN_with_HMPV_VBOF (MSBIDynamics/HMPV-Host-VBOF), a genome-scale metabolic model of an organism or community that the file does not name. It holds 3 reactions and 10 genes.
The model file names no subsystems; reactions are grouped by the subsystem or pathway that their identifiers have in BiGG, VMH, KEGG or MetaCyc, so a group may be only a fragment of its pathway.

1. RXN-16332 (RXN_45_16332), EC 1.14.19.17
   a dihydroceramide + 2 a ferrocytochrome b5 + oxygen + 2 H+ <-> 2 a ferricytochrome b5 + a sphingosine ceramide + 2 H2O  (CCO-CYTOSOL)
   Genes: DEGS1

2. RXN-15211 (RXN_45_15211), EC 2.7.8.27
   a sphingosine ceramide + a phosphatidylcholine <-> a 1,2-diacyl-sn-glycerol + an N-acyl-sphingosylphosphorylcholine  (CCO-CYTOSOL)
   Genes: SAMD8 or SGMS2 or SGMS1

3. RXN-15212 (RXN_45_15212), EC 3.1.4.12
   an N-acyl-sphingosylphosphorylcholine + H2O <-> a sphingosine ceramide + Choline phosphate + H+  (CCO-CYTOSOL)
   Genes: SMPD2 or SMPD1 or LOC51190 or SMPD3 or SMPD4 or ENPP7

Genes: DEGS1, SAMD8, SGMS2, SGMS1, SMPD2, SMPD1, LOC51190, SMPD3, SMPD4, ENPP7